Glutathione metabolism in Enterococcus faecalis D3
Subsystem of AGORA2 Enterococcus faecalis D3, a genome-scale metabolic model of Enterococcus faecalis D3, version 2.01. It holds 4 reactions and 4 genes.

1. Alanyl Aminopeptidase (Cys-Gly) (AMPTASECG), EC 3.4.11.1, 3.4.11.2, 3.4.11.23, 3.4.13.-, 3.4.13.18
   L-cysteinylglycine + Water => L-cysteine + Glycine  (cytosol)
   Genes: WMG_RS14495 or WMG_RS08585

2. Gamma-Glutamylcysteine Synthetase (GLUCYS), EC 6.3.2.2
   ATP + L-cysteine + L-glutamate => ADP + gamma-L-Glutamyl-L-cysteine + proton + hydrogenphosphate  (cytosol)
   Genes: WMG_RS18045

3. Glutathione Synthetase (GTHS), EC 6.3.2.3
   ATP + gamma-L-Glutamyl-L-cysteine + Glycine => ADP + Reduced glutathione + proton + hydrogenphosphate  (cytosol)
   Genes: WMG_RS18045

4. glutathione disulfide reductase (GTHRD), EC 1.8.1.7
   2 Reduced glutathione + Nicotinamide adenine dinucleotide phosphate <=> Oxidized glutathione + proton + Nicotinamide adenine dinucleotide phosphate - reduced  (cytosol)
   Genes: WMG_RS18870